# Arginine biosynthesis - Streptomyces sp. 71268
KEGG pathway strz00220
Organism: Streptomyces sp. 71268 (Prokaryotes > Bacteria > Actinomycetota > Streptomyces)
Genes are placed on KEGG's reference pathway by orthology. The organism may not use every step.
Only part of this genome's gene assignments is listed here.
Class: Metabolism > Amino acid metabolism

## Ornithine biosynthesis, glutamate => ornithine (module M00028, complete in this genome)
1) L-Glutamate => N-Acetyl-L-glutamate. Acetyl-CoA + L-Glutamate <=> CoA + N-Acetyl-L-glutamate (R00259, EC 2.3.1.1). Catalysed by glutamate N-acetyltransferase / amino-acid N-acetyltransferase: argJ (OYE22_00550), argJ (OYE22_04345); N-acetylglutamate synthase: OYE22_10405.
2) N-Acetyl-L-glutamate => N-Acetyl-L-glutamate 5-phosphate. ATP + N-Acetyl-L-glutamate <=> ADP + N-Acetyl-L-glutamate 5-phosphate (R02649, EC 2.7.2.8). Catalysed by acetylglutamate kinase: argB (OYE22_04340).
3) N-Acetyl-L-glutamate 5-phosphate => N-Acetyl-L-glutamate 5-semialdehyde. N-Acetyl-L-glutamate 5-semialdehyde + Orthophosphate + NADP+ <=> N-Acetyl-L-glutamate 5-phosphate + NADPH + H+ (R03443, EC 1.2.1.38). Catalysed by N-acetyl-gamma-glutamyl-phosphate reductase: argC (OYE22_04350).
4) N-Acetyl-L-glutamate 5-semialdehyde => N-Acetylornithine. Reaction R02283.
5) N-Acetylornithine <=> L-Ornithine. N-Acetylornithine + L-Glutamate <=> L-Ornithine + N-Acetyl-L-glutamate (R02282, EC 2.3.1.35). Catalysed by glutamate N-acetyltransferase / amino-acid N-acetyltransferase: argJ.

## Ornithine-ammonia cycle (module M00978, complete in this genome)
1) Ammonia => L-Glutamine. ATP + L-Glutamate + Ammonia <=> ADP + Orthophosphate + L-Glutamine (R00253, EC 6.3.1.2). Catalysed by glutamine synthetase: OYE22_00330, OYE22_04540, glnA (OYE22_25615), glnA (OYE22_25825).
2) L-Glutamine => Carbamoyl phosphate. 2 ATP + L-Glutamine + HCO3- + H2O <=> 2 ADP + Orthophosphate + L-Glutamate + Carbamoyl phosphate (R00575, EC 6.3.5.5). Catalysed by carbamoyl-phosphate synthase large subunit: carB (OYE22_03780); carbamoyl-phosphate synthase small subunit: carA (OYE22_03785).
3) Carbamoyl phosphate => L-Citrulline. Reaction R01398.
4) L-Citrulline => N-(L-Arginino)succinate. ATP + L-Citrulline + L-Aspartate <=> AMP + Diphosphate + N-(L-Arginino)succinate (R01954, EC 6.3.4.5). Catalysed by argininosuccinate synthase: OYE22_04250.
5) N-(L-Arginino)succinate => L-Arginine. N-(L-Arginino)succinate <=> Fumarate + L-Arginine (R01086, EC 4.3.2.1). Catalysed by argininosuccinate lyase: argH (OYE22_04245).
6) L-Arginine => CO2 + Ammonia. Reaction R13308.

## Further reactions
  L-Glutamate <=> Ammonia. L-Glutamate + NAD+ + H2O <=> 2-Oxoglutarate + Ammonia + NADH + H+ (R00243, EC 1.4.1.2). Catalysed by glutamate dehydrogenase: OYE22_21715.
  L-Glutamate <=> Ammonia. L-Glutamate + NADP+ + H2O <=> 2-Oxoglutarate + Ammonia + NADPH + H+ (R00248, EC 1.4.1.4). Catalysed by glutamate dehydrogenase (NADP+): gdhA (OYE22_31540).
  L-Glutamine => Ammonia. L-Glutamine + H2O <=> L-Glutamate + Ammonia (R00256, EC 3.5.1.2, 6.3.5.5). Catalysed by glutaminase: OYE22_09770; carbamoyl-phosphate synthase large subunit: carB; carbamoyl-phosphate synthase small subunit: carA; phosphoribosylformylglycinamidine synthase subunit PurQ / glutaminase: purQ (OYE22_14475).
  2-Oxoglutarate => L-Glutamate. L-Alanine + 2-Oxoglutarate <=> Pyruvate + L-Glutamate (R00258, EC 2.6.1.2). Catalysed by alanine-synthesizing transaminase: OYE22_11395.
  2-Oxoglutarate => L-Glutamate. L-Aspartate + 2-Oxoglutarate <=> Oxaloacetate + L-Glutamate (R00355, EC 2.6.1.1). Catalysed by aspartate aminotransferase: OYE22_13095.

## Modules complete in this genome
  Ornithine biosynthesis, glutamate => ornithine (M00028)
  Ornithine-ammonia cycle (M00978)
